MegaModel for ASV10516 from 3 GCFs (ModelSEED/ProjectNotebooks): Inositol phosphate metabolism
Organism: an organism or community that the file does not name
3 reactions and 2 genes.
The model file names no subsystems; reactions are grouped by the subsystem or pathway that their identifiers have in BiGG, VMH, KEGG or MetaCyc, so a group may be only a fragment of its pathway.

reaction | equation | compartment | EC | gene rule | PMID
MI1PI: Myo-inositol-1-phosphate isomerase | 1D-myo-inositol 1-phosphate(2-) ⇌ D-Glucose 6-phosphate | cytosol | 5.5.1.4 | CVAR_RS15580 | -
MI3PP: Myo-Inositol 3-Phosphatase | 1D-myo-inositol 3-phosphate(2-) + H2O → myo-inositol + phosphate | cytosol | 3.1.3.25 | CVAR_RS08340 | -
MI4PP: Myo-Inositol 4-Phosphatase | 1D-myo-inositol 4-phosphate(2-) + H2O → myo-inositol + phosphate | cytosol | 3.1.3.25 | CVAR_RS08340 | -

Genes: CVAR_RS15580, CVAR_RS08340